Pathway: Degradation of flavonoids - Burkholderia plantarii PG1
KEGG pathway bgp00946
Organism: Burkholderia plantarii PG1 (Prokaryotes > Bacteria > Betaproteobacteria > Burkholderia)
Projected from a reference pathway through KEGG orthologs, so not all of it need apply to this organism.
Class: Metabolism > Biosynthesis of other secondary metabolites

Reactions:
* Naringenin <=> 5,7,8-Trihydroxy-2-(4-hydroxyphenyl)-2,3-dihydro-4H-chromen-4-one (R13074). Catalysed by naringenin degradation protein FdeD: BGL_2c12370; naringenin degradation protein FdeE: BGL_2c12380.
* 5,7,8-Trihydroxy-2-(4-hydroxyphenyl)-2,3-dihydro-4H-chromen-4-one <=> (2E,4E)-2,4-Dihydroxy-4-[6-(4-hydroxyphenyl)-2,4-dioxodihydro-2H-pyran-3(4H)-ylidene]but-2-enoate (R13075). Catalysed by naringenin degradation protein FdeC: BGL_2c12360; naringenin degradation protein FdeH: BGL_2c12410.
* (2E,4E)-2,4-Dihydroxy-4-[6-(4-hydroxyphenyl)-2,4-dioxodihydro-2H-pyran-3(4H)-ylidene]but-2-enoate => Oxaloacetate + 5-(4-Hydroxyphenyl)-3-oxovalero-delta-lactone. (2E,4E)-2,4-Dihydroxy-4-[6-(4-hydroxyphenyl)-2,4-dioxodihydro-2H-pyran-3(4H)-ylidene]but-2-enoate + H2O <=> 5-(4-Hydroxyphenyl)-3-oxovalero-delta-lactone + Oxaloacetate (R13076). Catalysed by naringenin degradation protein FdeJ: BGL_2c12430, BGL_2c18400.
* 5-(4-Hydroxyphenyl)-3-oxovalero-delta-lactone => 5-Hydroxy-5-(4-hydroxyphenyl)-3-oxopentanoate. 5-(4-Hydroxyphenyl)-3-oxovalero-delta-lactone + H2O <=> 5-Hydroxy-5-(4-hydroxyphenyl)-3-oxopentanoate (R13077). Catalysed by naringenin degradation protein FdeB: BGL_2c12350.
* 5-Hydroxy-5-(4-hydroxyphenyl)-3-oxopentanoate => 4-Hydroxy-4-(4-hydroxyphenyl)-butan-2-one. 5-Hydroxy-5-(4-hydroxyphenyl)-3-oxopentanoate <=> 4-Hydroxy-4-(4-hydroxyphenyl)-butan-2-one + CO2 (R13078). Catalysed by naringenin degradation protein FdeI: BGL_2c12420.
* 4-Hydroxy-4-(4-hydroxyphenyl)-butan-2-one => 4-Hydroxycinnamoylmethane. 4-Hydroxy-4-(4-hydroxyphenyl)-butan-2-one <=> 4-Hydroxycinnamoylmethane + H2O (R13079). Catalysed by naringenin degradation protein FdeI: BGL_2c12420.
* Daidzin => Daidzein. Daidzin + H2O <=> Daidzein + beta-D-Glucose (R13051, EC 3.2.1.21). Catalysed by beta-glucosidase: BGL_2c26310.
* Genistin => Genistein. Genistin + H2O <=> Genistein + beta-D-Glucose (R13052, EC 3.2.1.21). Catalysed by beta-glucosidase: BGL_2c26310.
* Isoquercitrin => Quercetin. Isoquercitrin + H2O <=> Quercetin + beta-D-Glucose (R13065, EC 3.2.1.21). Catalysed by beta-glucosidase: BGL_2c26310.
* Naringenin 7-O-beta-D-glucoside => Naringenin. Naringenin 7-O-beta-D-glucoside + H2O <=> Naringenin + beta-D-Glucose (R13081, EC 3.2.1.21). Catalysed by beta-glucosidase: BGL_2c26310.
